Amino sugar and nucleotide sugar metabolism in Propionibacterium acnes (strain KPA171202 / DSM 16379)
Subsystem of Path2Models BMID000000141310, a genome-scale metabolic model of Propionibacterium acnes (strain KPA171202 / DSM 16379). It holds 35 reactions and 60 genes.
The model assigns no subsystems; reactions are grouped by the KEGG pathway of their KEGG reaction, so a group may be only a fragment of its pathway. Arrows are two-way because the pipeline did not curate directions.

1. UDP-glucose 4-epimerase (MNXR55998_i), EC 5.1.3.2
   UDP-D-glucose(2-) <-> UDP-alpha-D-galactose  (intracellular)
   Genes: PPA0069 or MetaCyc_GHO9_68_MONOMER

2. UDP-glucose:alpha-D-galactose-1-phosphate uridylyltransferase (MNXR56013_i), EC 2.7.7.12
   alpha-D-galactose 1-phosphate(2-) + UDP-D-glucose(2-) <-> alpha-D-glucose 1-phosphate(2-) + UDP-alpha-D-galactose  (intracellular)

3. alpha-D-Glucose 1-phosphate 1,6-phosphomutase (MNXR34277_i), EC 5.4.2.10, 5.4.2.2, 5.4.2.5, 5.4.2.6, 5.4.2.8
   alpha-D-glucose 6-phosphate(2-) <-> alpha-D-glucose 1-phosphate(2-)  (intracellular)
   Genes: PPA1105 or MetaCyc_GHO9_1741_MONOMER or MetaCyc_GHO9_1818_MONOMER or MetaCyc_GHO9_2297_MONOMER or MetaCyc_GHO9_1117_MONOMER

4. UTP:alpha-D-glucose-1-phosphate uridylyltransferase (MNXR37123_i), EC 2.7.7.9
   H(+) + diphosphate(3-) + UDP-D-glucose(2-) <-> H(+) + UTP (3-) + alpha-D-glucose 1-phosphate(2-)  (intracellular)
   Genes: PPA0489 or MetaCyc_GHO9_488_MONOMER

5. ATP:alpha-D-glucose-1-phosphate adenylyltransferase (MNXR33815_i), EC 2.7.7.27
   H(+) + ATP + alpha-D-glucose 1-phosphate(2-) <-> diphosphate(3-) + ADP-D-glucose  (intracellular)
   Genes: PPA0640 or MetaCyc_GHO9_649_MONOMER

6. GTP:alpha-D-mannose-1-phosphate guanylyltransferase (MNXR3412_i), EC 2.7.7.13
   H(+) + GTP + alpha-D-mannose 1-phosphate(2-) <-> diphosphate(3-) + GDP-alpha-D-mannose  (intracellular)
   Genes: PPA1696 or MetaCyc_GHO9_1715_MONOMER

7. GDP:D-mannose-1-phosphate guanylyltransferase (MNXR55693_i), EC 2.7.7.22
   H(+) + GDP-alpha-D-mannose + phosphate <-> H(+) + GDP(2-) + alpha-D-mannose 1-phosphate(2-)  (intracellular)
   Genes: PPA1696 or MetaCyc_GHO9_1715_MONOMER

8. D-mannose 6-phosphate 1,6-phosphomutase (MNXR4351_i), EC 5.4.2.8
   alpha-D-mannose 1-phosphate(2-) <-> D-mannopyranose 6-phosphate(2-)  (intracellular)
   Genes: PPA1723 or MetaCyc_GHO9_1741_MONOMER or MetaCyc_GHO9_1818_MONOMER or MetaCyc_GHO9_2297_MONOMER

9. D-mannose-6-phosphate aldose-ketose-isomerase (MNXR35641_i), EC 5.3.1.8
   beta-D-fructofuranose 6-phosphate(2-) <-> D-mannopyranose 6-phosphate(2-)  (intracellular)
   Genes: PPA0008 or PPA0451 or MetaCyc_GHO9_7_MONOMER or MetaCyc_GHO9_449_MONOMER

10. UTP:N-acetyl-alpha-D-glucosamine-1-phosphate uridylyltransferase (MNXR5200_i), EC 2.7.7.23
   H(+) + diphosphate(3-) + UDP-N-acetyl-alpha-D-glucosamine(2-) <-> H(+) + UTP (3-) + N-acetyl-alpha-D-glucosamine 1-phosphate(2-)  (intracellular)
   Genes: PPA0530 or PPA0922 or MetaCyc_GHO9_532_MONOMER or MetaCyc_GHO9_931_MONOMER

11. Acetyl-CoA:D-glucosamine-1-phosphate N-acetyltransferase (MNXR2417_i), EC 2.3.1.157
   H(+) + CoA + N-acetyl-alpha-D-glucosamine 1-phosphate(2-) <-> acetyl-CoA(4-) + alpha-D-glucosamine 1-phosphate(1-)  (intracellular)
   Genes: PPA0530 or MetaCyc_GHO9_532_MONOMER

12. acetyl-CoA:D-glucosamine-6-phosphate N-acetyltransferase (MNXR375_i), EC 2.3.1.4
   H(+) + CoA + N-acetyl-D-glucosamine 6-phosphate <-> acetyl-CoA(4-) + 2-ammonio-2-deoxy-D-glucopyranose 6-phosphate(1-)  (intracellular)
   Genes: PPA0484

13. L-glutamine:D-fructose-6-phosphate isomerase (deaminating) (MNXR37162_i), EC 2.6.1.16
   L-glutamine zwitterion + beta-D-fructofuranose 6-phosphate(2-) <-> 2-ammonio-2-deoxy-D-glucopyranose 6-phosphate(1-) + L-glutamate  (intracellular)
   Genes: PPA1794 or PPA0476 or PPA2172 or MetaCyc_GHO9_1813_MONOMER

14. D-glucosamine-6-phosphate aminohydrolase (ketol isomerizing) (MNXR37125_i), EC 3.5.99.6
   H2O + 2-ammonio-2-deoxy-D-glucopyranose 6-phosphate(1-) <-> NH4(+) + beta-D-fructofuranose 6-phosphate(2-)  (intracellular)
   Genes: PPA0476 or PPA2172 or PPA1794 or MetaCyc_GHO9_474_MONOMER

15. alpha-D-Glucose 6-phosphate ketol-isomerase (MNXR35757_i), EC 5.3.1.9
   beta-D-fructofuranose 6-phosphate(2-) <-> alpha-D-glucose 6-phosphate(2-)  (intracellular)
   Genes: PPA2131 or MetaCyc_GHO9_2137_MONOMER

16. Protein-N(pai)-phosphohistidine:sugar N(pai)-phosphotransferase (MNXR15133_i), EC 2.7.1.69
   2 H(+) + alpha-D-glucose 6-phosphate(2-) + Protein histidine <-> D-glucopyranose + Protein N(pi)-phospho-L-histidine  (intracellular)
   Genes: PPA0293 or PPA0294

17. Protein-N(pai)-phosphohistidine:sugar N(pai)-phosphotransferase (MNXR18215_i), EC 2.7.1.69
   2 H(+) + N-acetyl-beta-muramate 6-phosphate + Protein histidine <-> N-acetylmuramate + Protein N(pi)-phospho-L-histidine  (intracellular)
   Genes: PPA0293

18. Protein-N(pai)-phosphohistidine:sugar N(pai)-phosphotransferase (MNXR15961_i), EC 2.7.1.69
   2 H(+) + N-acetyl-D-glucosamine 6-phosphate + Protein histidine <-> N-acetyl-D-glucosamine + Protein N(pi)-phospho-L-histidine  (intracellular)
   Genes: PPA0675 or PPA0678 or PPA0679

19. chitobiose N-acetylglucosaminohydrolase (MNXR5635_i), EC 3.2.1.52
   N,N'-diacetylchitobiose + H2O <-> 2 N-acetyl-D-glucosamine  (intracellular)
   Genes: PPA0066 or PPA2164 or MetaCyc_GHO9_1664_MONOMER or MetaCyc_GHO9_65_MONOMER or MetaCyc_GHO9_2171_MONOMER

20. ATP:alpha-D-glucose 6-phosphotransferase (MNXR14890_i), EC 2.7.1.1, 2.7.1.2
   H(+) + alpha-D-glucose 6-phosphate(2-) + ADP <-> ATP + alpha-D-glucose  (intracellular)
   Genes: PPA0722 or PPA2125

21. Polyphosphate:D-glucose 6-phosphotransferase (MNXR14977_i), EC 2.7.1.63
   an oligophosphate + alpha-D-glucose <-> an oligophosphate + alpha-D-glucose 6-phosphate(2-)  (intracellular)
   Genes: PPA2125 or PPA0722

22. N-Acetyl-D-glucosamine-6-phosphate amidohydrolase (MNXR542_i), EC 3.5.1.25
   H2O + N-acetyl-D-glucosamine 6-phosphate <-> acetate + 2-ammonio-2-deoxy-D-glucopyranose 6-phosphate(1-)  (intracellular)
   Genes: PPA0484 or MetaCyc_GHO9_482_MONOMER

23. D-Glucosamine 1-phosphate 1,6-phosphomutase (MNXR4183_i), EC 5.4.2.10, 5.4.2.2
   alpha-D-glucosamine 1-phosphate(1-) <-> 2-ammonio-2-deoxy-D-glucopyranose 6-phosphate(1-)  (intracellular)
   Genes: PPA1801 or MetaCyc_GHO9_1818_MONOMER

24. CTP:alpha-D-glucose-1-phosphate cytidylyltransferase (MNXR33817_i), EC 2.7.7.33
   H(+) + diphosphate(3-) + CDP-D-glucose(2-) <-> H(+) + CTP(3-) + alpha-D-glucose 1-phosphate(2-)  (intracellular)

25. ATP:D-galactose 1-phosphotransferase (MNXR32659_i), EC 2.7.1.6
   H(+) + alpha-D-galactose 1-phosphate(2-) + ADP <-> ATP + D-galactopyranose  (intracellular)
   Genes: PPA2192 or PPA2287

26. UDP-N-acetyl-D-glucosamine 2-epimerase (MNXR55977_i), EC 3.2.1.-, 3.2.1.183, 5.1.3.14
   H2O + UDP-N-acetyl-alpha-D-glucosamine(2-) <-> H(+) + UDP + N-acetyl-alpha-D-mannosamine  (intracellular)
   Genes: PPA0148 or MetaCyc_GHO9_147_MONOMER

27. ATP:N-acyl-D-mannosamine 6-phosphotransferase (MNXR55039_i), EC 2.7.1.59, 2.7.1.60
   H(+) + N-acetyl-D-mannosamine-6-phosphate + ADP <-> ATP + N-acetyl-alpha-D-mannosamine  (intracellular)
   Genes: MetaCyc_GHO9_732_MONOMER

28. UDP-N-acetyl-D-glucosamine 2-epimerase (MNXR55976_i), EC 5.1.3.14
   UDP-N-acetyl-alpha-D-glucosamine(2-) <-> UDP-N-acetyl-alpha-D-mannosamine  (intracellular)
   Genes: PPA0148 or MetaCyc_GHO9_147_MONOMER

29. Phosphoenolpyruvate:UDP-N-acetyl-D-glucosamine 1-carboxyvinyl-transferase (MNXR55980_i), EC 2.5.1.7
   UDP-N-acetyl-alpha-D-glucosamine(2-) + phosphoenolpyruvate <-> UDP-N-acetyl-3-O-(1-carboxylatovinyl)-alpha-D-glucosamine + phosphate  (intracellular)
   Genes: PPA1226 or MetaCyc_GHO9_1240_MONOMER

30. UDP-N-acetylmuramate:NADP+ oxidoreductase (MNXR56251_i), EC 1.1.1.158
   H(+) + NADH(2-) + UDP-N-acetyl-3-O-(1-carboxylatovinyl)-alpha-D-glucosamine <-> UDP-N-acetyl-alpha-D-muramate + NAD(+)  (intracellular)
   Genes: PPA1894

31. UDP-glucose:NAD+ 6-oxidoreductase (MNXR24865_i), EC 1.1.1.22
   H2O + UDP-D-glucose(2-) + 2 NAD(+) <-> 3 H(+) + 2 NADH(2-) + UDP-alpha-D-glucuronate(3-)  (intracellular)
   Genes: PPA0593 or MetaCyc_GHO9_601_MONOMER

32. UDP-N-acetylmuramate:NADP+ oxidoreductase (MNXR55988_i), EC 1.1.1.158
   H(+) + UDP-N-acetyl-3-O-(1-carboxylatovinyl)-alpha-D-glucosamine + NADPH <-> NADP(+) + UDP-N-acetyl-alpha-D-muramate  (intracellular)
   Genes: PPA1894 or MetaCyc_GHO9_1906_MONOMER

33. N-Acetyl-D-glucosamine 6-phosphate 2-epimerase (MNXR55038_i), EC 5.1.3.9
   N-acetyl-D-glucosamine 6-phosphate <-> N-acetyl-D-mannosamine-6-phosphate  (intracellular)
   Genes: PPA1997 or MetaCyc_GHO9_2011_MONOMER

34. N-acetylmuramate 6-phosphate hydro-lyase (N-acetyl-D-glucosamine 6-phosphate forming) (MNXR393_i), EC 4.2.1.126
   (R)-lactate + N-acetyl-D-glucosamine 6-phosphate <-> N-acetyl-beta-muramate 6-phosphate + H2O  (intracellular)
   Genes: PPA1141 or MetaCyc_GHO9_1153_MONOMER

35. alpha-L-arabinan arabinofuranohydrolase (MNXR14886_i), EC 3.2.1.55
   H2O + Arabinan <-> L-arabinopyranose + Arabinan  (intracellular)
   Genes: PPA2308

Genes: PPA0293, PPA0294, PPA2131, MetaCyc_GHO9_2137_MONOMER, PPA1105, MetaCyc_GHO9_1741_MONOMER, MetaCyc_GHO9_1818_MONOMER, MetaCyc_GHO9_2297_MONOMER, MetaCyc_GHO9_1117_MONOMER, PPA0722, PPA2125, PPA0489, MetaCyc_GHO9_488_MONOMER, PPA0593, MetaCyc_GHO9_601_MONOMER, PPA0008, PPA0451, MetaCyc_GHO9_7_MONOMER, MetaCyc_GHO9_449_MONOMER, PPA1723, PPA1696, MetaCyc_GHO9_1715_MONOMER, PPA0069, MetaCyc_GHO9_68_MONOMER, PPA2192, PPA2287, PPA1794, PPA0476, PPA2172, MetaCyc_GHO9_1813_MONOMER, PPA0640, MetaCyc_GHO9_649_MONOMER, PPA0530, PPA0922, MetaCyc_GHO9_532_MONOMER, MetaCyc_GHO9_931_MONOMER, PPA0148, MetaCyc_GHO9_147_MONOMER, MetaCyc_GHO9_474_MONOMER, PPA0484, MetaCyc_GHO9_482_MONOMER, PPA1801, PPA1226, MetaCyc_GHO9_1240_MONOMER, PPA1894, MetaCyc_GHO9_1906_MONOMER, PPA1997, MetaCyc_GHO9_2011_MONOMER, PPA1141, MetaCyc_GHO9_1153_MONOMER, PPA0066, PPA2164, MetaCyc_GHO9_1664_MONOMER, MetaCyc_GHO9_65_MONOMER, MetaCyc_GHO9_2171_MONOMER, PPA0675, PPA0678, PPA0679, PPA2308, MetaCyc_GHO9_732_MONOMER